One subsystem of UACC_62_Zielinski_2017_core (PhysiCelldFBA/dfba_sbml_models), a genome-scale metabolic model of Homo sapiens: 4 reactions and 5 genes.
The model file names no subsystems; reactions are grouped by the subsystem or pathway that their identifiers have in BiGG, VMH, KEGG or MetaCyc, so a group may be only a fragment of its pathway.

reaction | equation | compartment | EC | gene rule | PMID
phosphoglycerate dehydrogenase | 3-Phospho-D-glycerate + NAD+ -> 3-Phosphohydroxypyruvate + H+ + NADH | cytosol | 1.1.1.95 | PHGDH | -
Phosphoserine transaminase | 3-Phosphohydroxypyruvate + L-Glutamate -> 2-Oxoglutarate + H+ + O-Phospho-L-serine | cytosol | 2.6.1.52 | PSAT1 or PSAT1 | -
PSP L | H+ + H2O + O-Phospho-L-serine -> Phosphate + L-Serine | cytosol | 3.1.3.3 | PSPHP1 or PSPH | -
glycine hydroxymethyltransferase, reversible | L-Serine + 5,6,7,8-Tetrahydrofolate <-> Glycine + H2O + 5,10-Methylenetetrahydrofolate | cytosol | 2.1.2.1 | SHMT1 or SHMT1 | -

Subsystem: Glycine and Serine Metabolism